Fatty acid oxidation in an organism or community that the file does not name
Subsystem of Ochrobactrum_A_rhizosphaerae_MAG_02_testmultiplegenomes (TheMEMOLab/SalmonMicrobialGenomeAtlas_SMGA), a genome-scale metabolic model of an organism or community that the file does not name. It holds 14 reactions and 10 genes.

1. acetyl-CoA C-acyltransferase (butanoyl-CoA) (r), EC 2.3.1.16, 2.3.1.9
   Acetyl-CoA + Butanoyl-CoA <-> 3-Oxohexanoyl-CoA + CoA  (cytosol)
   Genes: (Ochrobactrum_A_rhizosphaerae_MAG_02__testmultiplegenomes.RAST.CDS.3681 or Ochrobactrum_A_rhizosphaerae_MAG_02__testmultiplegenomes.RAST.CDS.3573) or (Ochrobactrum_A_rhizosphaerae_MAG_02__testmultiplegenomes.RAST.CDS.3681 or Ochrobactrum_A_rhizosphaerae_MAG_02__testmultiplegenomes.RAST.CDS.2509 or Ochrobactrum_A_rhizosphaerae_MAG_02__testmultiplegenomes.RAST.CDS.778 or Ochrobactrum_A_rhizosphaerae_MAG_02__testmultiplegenomes.RAST.CDS.3573 or Ochrobactrum_A_rhizosphaerae_MAG_02__testmultiplegenomes.RAST.CDS.2130)

2. acetyl-CoA C-acyltransferase (hexanoyl-CoA) (r), EC 2.3.1.9
   Acetyl-CoA + Hexanoyl-CoA (n-C6:0CoA) <-> 3-Oxooctanoyl-CoA + CoA  (cytosol)
   Genes: Ochrobactrum_A_rhizosphaerae_MAG_02__testmultiplegenomes.RAST.CDS.3681 or Ochrobactrum_A_rhizosphaerae_MAG_02__testmultiplegenomes.RAST.CDS.3573

3. acetyl-CoA C-acyltransferase (octanoyl-CoA) (r), EC 2.3.1.16, 2.3.1.9
   Acetyl-CoA + Octanoyl-CoA (n-C8:0CoA) <-> 3-Oxodecanoyl-CoA + CoA  (cytosol)
   Genes: (Ochrobactrum_A_rhizosphaerae_MAG_02__testmultiplegenomes.RAST.CDS.3681 or Ochrobactrum_A_rhizosphaerae_MAG_02__testmultiplegenomes.RAST.CDS.3573) or (Ochrobactrum_A_rhizosphaerae_MAG_02__testmultiplegenomes.RAST.CDS.3573 or Ochrobactrum_A_rhizosphaerae_MAG_02__testmultiplegenomes.RAST.CDS.3681)

4. acetyl-CoA C-acyltransferase (decanoyl-CoA) (r), EC 2.3.1.9
   Acetyl-CoA + Decanoyl-CoA (n-C10:0CoA) <-> 3-Oxododecanoyl-CoA + CoA  (cytosol)
   Genes: (Ochrobactrum_A_rhizosphaerae_MAG_02__testmultiplegenomes.RAST.CDS.3681 or Ochrobactrum_A_rhizosphaerae_MAG_02__testmultiplegenomes.RAST.CDS.3573) or (Ochrobactrum_A_rhizosphaerae_MAG_02__testmultiplegenomes.RAST.CDS.3573 or Ochrobactrum_A_rhizosphaerae_MAG_02__testmultiplegenomes.RAST.CDS.3681)

5. acetyl-CoA C-acyltransferase (dodecanoyl-CoA) (r), EC 2.3.1.16, 2.3.1.9
   Acetyl-CoA + Dodecanoyl-CoA (n-C12:0CoA) <-> 3-Oxotetradecanoyl-CoA + CoA  (cytosol)
   Genes: (Ochrobactrum_A_rhizosphaerae_MAG_02__testmultiplegenomes.RAST.CDS.3681 or Ochrobactrum_A_rhizosphaerae_MAG_02__testmultiplegenomes.RAST.CDS.3573) or (Ochrobactrum_A_rhizosphaerae_MAG_02__testmultiplegenomes.RAST.CDS.3681 or Ochrobactrum_A_rhizosphaerae_MAG_02__testmultiplegenomes.RAST.CDS.3573)

6. acetyl-CoA C-acyltransferase (tetradecanoyl-CoA) (r), EC 2.3.1.155, 2.3.1.16, 2.3.1.9
   Acetyl-CoA + Tetradecanoyl-CoA (n-C14:0CoA) <-> 3-oxopalmitoyl-CoA(4-) + CoA  (cytosol)
   Genes: Ochrobactrum_A_rhizosphaerae_MAG_02__testmultiplegenomes.RAST.CDS.3681 or Ochrobactrum_A_rhizosphaerae_MAG_02__testmultiplegenomes.RAST.CDS.3573

7. Acetyl Coenzyme A Carboxylase, EC 6.4.1.2
   Acetyl-CoA + ATP + Bicarbonate -> ADP + H+ + Malonyl-CoA + phosphate  (cytosol)
   Genes: Ochrobactrum_A_rhizosphaerae_MAG_02__testmultiplegenomes.RAST.CDS.2879 or Ochrobactrum_A_rhizosphaerae_MAG_02__testmultiplegenomes.RAST.CDS.3388

8. Malonyl Coenzyme A-Acp Transacylase, EC 2.3.1.-, 2.3.1.0, 2.3.1.39
   acyl carrier protein + Malonyl-CoA <-> CoA + Malonyl-[acyl-carrier protein]  (cytosol)
   Genes: Ochrobactrum_A_rhizosphaerae_MAG_02__testmultiplegenomes.RAST.CDS.1522 or Ochrobactrum_A_rhizosphaerae_MAG_02__testmultiplegenomes.RAST.CDS.1524

9. Acetyl Coenzyme A Acp Transacylase, EC 2.3.1.-, 2.3.1.179, 2.3.1.180
   acyl carrier protein + Acetyl-CoA <-> Acetyl-ACP + CoA  (cytosol)
   Genes: Ochrobactrum_A_rhizosphaerae_MAG_02__testmultiplegenomes.RAST.CDS.1522

10. fatty-acid-CoA thioesterase (dodecanoate), EC 3.1.2.2
   Dodecanoyl-CoA (n-C12:0CoA) + H2O -> CoA + laurate + H+  (cytosol)
   Genes: Ochrobactrum_A_rhizosphaerae_MAG_02__testmultiplegenomes.RAST.CDS.450

11. fatty-acid-CoA thioesterase (tetradecenoate)
   H2O + Tetradecenoyl-CoA (n-C14:1CoA) -> CoA + H+ + tetradecenoate (n-C14:1)  (cytosol)
   Genes: Ochrobactrum_A_rhizosphaerae_MAG_02__testmultiplegenomes.RAST.CDS.450

12. fatty-acid-CoA thioesterase (hexadecanoate), EC 3.1.2.2, 3.1.2.22
   H2O + Palmitoyl-CoA (n-C16:0CoA) -> CoA + H+ + Hexadecanoate (n-C16:0)  (cytosol)
   Genes: Ochrobactrum_A_rhizosphaerae_MAG_02__testmultiplegenomes.RAST.CDS.450

13. fatty-acid-CoA thioesterase (octadecanoate), EC 3.1.2.2
   H2O + Stearoyl-CoA (n-C18:0CoA) -> CoA + H+ + octadecanoate (n-C18:0)  (cytosol)
   Genes: Ochrobactrum_A_rhizosphaerae_MAG_02__testmultiplegenomes.RAST.CDS.450

14. fatty-acid-CoA thioesterase (tetradecanoate)
   H2O + Tetradecanoyl-CoA (n-C14:0CoA) -> CoA + H+ + tetradecanoate (n-C14:0)  (cytosol)
   Genes: Ochrobactrum_A_rhizosphaerae_MAG_02__testmultiplegenomes.RAST.CDS.450

Genes: Ochrobactrum_A_rhizosphaerae_MAG_02__testmultiplegenomes.RAST.CDS.3681, Ochrobactrum_A_rhizosphaerae_MAG_02__testmultiplegenomes.RAST.CDS.3573, Ochrobactrum_A_rhizosphaerae_MAG_02__testmultiplegenomes.RAST.CDS.2509, Ochrobactrum_A_rhizosphaerae_MAG_02__testmultiplegenomes.RAST.CDS.778, Ochrobactrum_A_rhizosphaerae_MAG_02__testmultiplegenomes.RAST.CDS.2130, Ochrobactrum_A_rhizosphaerae_MAG_02__testmultiplegenomes.RAST.CDS.2879, Ochrobactrum_A_rhizosphaerae_MAG_02__testmultiplegenomes.RAST.CDS.3388, Ochrobactrum_A_rhizosphaerae_MAG_02__testmultiplegenomes.RAST.CDS.1522, Ochrobactrum_A_rhizosphaerae_MAG_02__testmultiplegenomes.RAST.CDS.450, Ochrobactrum_A_rhizosphaerae_MAG_02__testmultiplegenomes.RAST.CDS.1524